115711.10 (emmamglass/Bacterial_Pathogens_GENRE_Database): Porphyrin and chlorophyll metabolism
Organism: Chlamydia pneumoniae AR39
22 reactions and 20 genes.
The model file names no subsystems; reactions are grouped by the subsystem or pathway that their identifiers have in BiGG, VMH, KEGG or MetaCyc, so a group may be only a fragment of its pathway.
Identifiers like kal:KALB_1452 are KEGG genes, often of other species, which seem to stand in for this genome's matching genes.

1. Anaerobic Cobalt Chelatase (rxn37661_c), EC 4.99.1.3
   Co2+ + Sirohydrochlorin <-> Cobalt-precorrin 2 + 2 H+  (cytosol)
   Genes: kal:KALB_1452

2. S-Adenosyl-L-Methionine:Cobalt-Precorrin-5B (C1)-Methyltransferase (rxn07587_c), EC 2.1.1.195
   S-Adenosyl-L-methionine + Cobalt-precorrin 5B <-> S-Adenosyl-homocysteine + Cobalt-precorrin 6 + H+  (cytosol)
   Genes: pth:PTH_0951 or fpr:FP2_02770 or fpa:FPR_29210

3. Magnesium Protoporphyrin Ix Methyltransferase (rxn25973_c), EC 2.1.1.11
   S-Adenosyl-L-methionine + H+ + Mg-protoporphyrin IX <-> S-Adenosyl-homocysteine + Mg-Protoporphyrin IX 13-monomethyl ester  (cytosol)

4. rxn11665 (rxn11665_c)
   Mg-Protoporphyrin IX 13-monomethyl ester + H2O + A <-> 13(1)-Hydroxy-Mg-protoporphyrin IX 13-monomethyl ester + AH2  (cytosol)
   Genes: gma:AciX8_0908

5. rxn11666 (rxn11666_c)
   13(1)-Hydroxy-Mg-protoporphyrin IX 13-monomethyl ester + A <-> 13(1)-Oxo-Mg-protoporphyrin IX 13-monomethyl ester + AH2  (cytosol)
   Genes: gma:AciX8_0908

6. rxn11667 (rxn11667_c)
   13(1)-Oxo-Mg-protoporphyrin IX 13-monomethyl ester + A <-> Divinylprotochlorophyllide + AH2  (cytosol)
   Genes: gma:AciX8_0908

7. rxn04158 (rxn04158_c)
   2 H+ + Divinylprotochlorophyllide <-> Protochlorophyllide  (cytosol)

8. Atp-Dependent Ferredoxin:Protochlorophyllide-A 7,8-Oxidoreductase (rxn04160_c), EC 1.18.-.-, 1.3.7.7
   Protochlorophyllide + H2O + ATP + H+ <-> Chlorophyllide + ADP + Phosphate  (cytosol)
   Genes: cte:CT2150

9. rxn11593 (rxn11593_c)
   CoproporphyrinogenIII + 3 A <-> Coproporphyrin III + 3 AH2  (cytosol)
   Genes: cpa:CP_0978

10. CobT (rxn38087_c), EC 2.4.2.21
   Nicotinate ribonucleotide + Dimethylbenzimidazole <-> Niacin + alpha-Ribazole 5'-phosphate + H+  (cytosol)
   Genes: bpl:BURPS1106A_1037

11. RXN-10642 (rxn35415_c), EC 4.1.1.37
   UroporphyrinogenI + 4 H+ -> CoproporphyrinogenI + 4 CO2  (cytosol)
   Genes: cpn:CPn0890

12. 5-Aminolevulinate hydro-lyase(adding 5-aminolevulinate and (rxn28081_c), EC 4.2.1.24
   2 5-Aminolevulinate -> Porphobilinogen + 2 H2O + H+  (cytosol)
   Genes: cpn:CPn0744

13. (4-[2-carboxyethyl]-3-[carboxymethyl]pyrrol-2-yl)methyltransferase (hydrolysing) (rxn30743_c), EC 2.5.1.61, 4.3.1.8
   H2O + 4 Porphobilinogen -> 4 NH3 + Hydroxymethylbilane  (cytosol)
   Genes: cpn:CPn0052

14. Hydroxymethylbilane hydro-lyase(cyclizing) (rxn31104_c), EC 4.2.1.75
   Hydroxymethylbilane <-> H2O + UroporphyrinogenIII  (cytosol)
   Genes: cpn:CPn0522

15. Uroporphyrinogen Iii Decarboxylase (rxn27432_c), EC 4.1.1.37
   UroporphyrinogenIII + 4 H+ -> 4 CO2 + CoproporphyrinogenIII  (cytosol)
   Genes: cpn:CPn0890

16. Coproporphyrinogen-Iii:S-Adenosyl-L-Methionine Oxidoreductase(Decarboxylating) (rxn32318_c), EC 1.3.98.3, 1.3.99.22
   CoproporphyrinogenIII + 2 S-Adenosyl-L-methionine <-> 2 L-Methionine + ProtoporphyrinogenIX + 2 5'-Deoxyadenosine + 2 CO2  (cytosol)
   Genes: dmt:DESME_10785 or cpn:CPn0889 or cca:CCA_00418

17. Protoporphyrinogen Oxidase (Ppox) (rxn31241_c), EC 1.3.3.4
   3 O2 + 2 ProtoporphyrinogenIX <-> 6 H2O + 2 Protoporphyrin  (cytosol)
   Genes: cpa:CP_0978

18. FCLT (rxn30378_c), EC 4.99.1.1
   Protoporphyrin + Fe2+ <-> Heme + 2 H+  (cytosol)
   Genes: cpt:CpB0627

19. Magnesium-protoporphyrin IX chelatase (rxn38539_c), EC 6.6.1.1
   Mg + H2O + ATP + Protoporphyrin <-> Mg-protoporphyrin IX + ADP + Phosphate + 3 H+  (cytosol)
   Genes: paut:Pdca_14000

20. (S)-4-Amino-5-oxopentanoate 4,5-aminomutase (rxn38136_c), EC 5.4.3.8
   L-Glutamate1-semialdehyde <-> 5-Aminolevulinate  (cytosol)
   Genes: cpa:CP_0634

21. Glutamate--Trna Ligase (rxn32256_c), EC 6.1.1.17, 6.1.1.24
   tRNA-Glu + ATP + L-Glutamate <-> L-Glutamyl-tRNA-Glu + PPi + AMP + H+  (cytosol)
   Genes: cpn:CPn0560

22. L-Glutamate-Semialdehyde: Nadp+ Oxidoreductase(L-Glutamyl-Trna(Glu)-Forming) (rxn32128_c), EC 1.2.1.70
   NADPH + H+ + L-Glutamyl-tRNA-Glu <-> NADP + L-Glutamate1-semialdehyde + tRNA-Glu  (cytosol)
   Genes: cpn:CPn0714